AGORA2 Leuconostoc gelidum JB7: Beta-alanine metabolism
Organism: Leuconostoc gelidum JB7
3 reactions and 2 genes.
Reactions are grouped by the subsystem they have in other AGORA2 strains.

reaction | equation | compartment | EC | gene rule | PMID
Aminobutyraldehyde Dehydrogenase | 4-Aminobutanal + H2O + NAD+ => 4-Aminobutanoate + 2 H+ + NADH | cytoplasm | 1.2.1.-, 1.2.1.19, 1.2.1.3 | g.25724.CDS.1774 or g.25724.CDS.161 | -
4-Aminobutyraldehyde:nad[c]+ oxidoreductase | 4-Aminobutanal + H2O + NADP+ <=> 4-Aminobutanoate + 2 H+ + NADPH | cytoplasm | 1.2.1.3 | g.25724.CDS.1774 | -
Beta-Aminopropion Aldehyde:NAD+ Oxidoreductase | beta-Aminopropion aldehyde + H2O + NAD+ => beta-alanine + 2 H+ + NADH | cytoplasm | - | g.25724.CDS.1774 | -